Lreu_100_23 (Lactobacillus_reuteri_MM41A_GEM): Transport
Organism: Limosilactobacillus reuteri
111 reactions and 208 genes.
The model file names no subsystems; reactions are grouped by the subsystem or pathway that their identifiers have in BiGG, VMH, KEGG or MetaCyc, so a group may be only a fragment of its pathway.

- 2 hydroxy 3 methyl butanoate [cytosol] + H+ [cytosol] => 2 hydroxy 3 methyl butanoate [extracellular space] + H+ [extracellular space]. 2 hydroxy 3 methylbutanoate transport, no gene assigned.
- 2 hydroxy 3 methyl pentanoate [cytosol] + H+ [cytosol] => 2 hydroxy 3 methyl pentanoate [extracellular space] + H+ [extracellular space]. 2 hydroxy 3 methylpentanoate transport, no gene assigned.
- L 2 hydroxyisocaproate [cytosol] + H+ [cytosol] <=> L 2 hydroxyisocaproate [extracellular space] + H+ [extracellular space]. L 2 hydroxycaproate transport, no gene assigned.
- 3 methylbutanal [cytosol] <=> 3 methylbutanal [extracellular space]. 3 methylbutanal transport, no gene assigned.
- 3 methylbutanoic acid [cytosol] + H+ [cytosol] <=> 3 methylbutanoic acid [extracellular space] + H+ [extracellular space]. 3 methylbutanoic acid transport H symport, no gene assigned.
- N Acetyl D galactosamine [extracellular space] + Phosphoenolpyruvate [cytosol] => N Acetyl D galactosamine 6 phosphate C8H16NO9P [cytosol] + Pyruvate [cytosol]. N acetylgalactosamine PTS, encoded by (lp_2647_missing and lp_2648_missing and lp_2649_missing and lp_2650_missing) and LREU23DRAFT_RS02580 and LREU23DRAFT_RS09975.
- N-Acetyl-D-glucosamine [extracellular space] + Phosphoenolpyruvate [cytosol] => N-Acetyl-D-glucosamine 6-phosphate [cytosol] + Pyruvate [cytosol]. N-Acetyl-D-glucosamine transport via PEP:Pyr PTS, encoded by (lp_2531_missing and LREU23DRAFT_RS02580 and LREU23DRAFT_RS09975) or (lp_2969_missing and LREU23DRAFT_RS02580 and LREU23DRAFT_RS09975). MetaNetX MNXR95253.
- R Acetoin [extracellular space] <=> R Acetoin [cytosol]. R acetoin diffusion, no gene assigned.
- 2 Aminoethyl phosphonate [extracellular space] + ATP [cytosol] + H2O [cytosol] => 2 Aminoethyl phosphonate [cytosol] + ADP [cytosol] + H+ [cytosol] + Phosphate [cytosol]. 2 Aminoethyl phosphonate AEP transport via ABC system, encoded by (LLMG_RS01620_missing and LLMG_RS01625_missing and LLMG_RS01635_missing) or (LLMG_RS01620_missing and LLMG_RS01625_missing and LLMG_RS01630_missing).
- Acetyl-CoA [cytosol] + H2O [cytosol] + 2,3,4,5-Tetrahydrodipicolinate [cytosol] <=> N Acetyl L 2 amino 6 oxopimelate [default] + CoA [cytosol]. apolipoprotein N acyl transferase, encoded by LREU23DRAFT_RS10730.
- L-Arabinose [default] + H+ [extracellular space] <=> L-Arabinose [cytosol] + H+ [cytosol]. L-arabinose transport via proton symport, encoded by LREU23DRAFT_RS10075.
- L-Asparagine [extracellular space] + H+ [extracellular space] => L-Asparagine [cytosol] + H+ [cytosol]. L asparagine reversible transport via proton symport, no gene assigned. MetaNetX MNXR96066.
- L-Aspartate [extracellular space] + H+ [extracellular space] => L-Aspartate [cytosol] + H+ [cytosol]. L aspartate reversible transport via proton symport, no gene assigned. MetaNetX MNXR96106.
- ADP [cytosol] + 3 H+ [extracellular space] + Phosphate [cytosol] <=> ATP [cytosol] + H2O [cytosol] + 2 H+ [cytosol]. ATP synthase three protons for one ATP, encoded by ((LREU23DRAFT_RS09995 and LLMG_RS09750_missing and LREU23DRAFT_RS10020 and LLMG_RS09730_missing and LREU23DRAFT_RS10025 and LREU23DRAFT_RS10015 and LLMG_RS09755_missing and LLMG_RS09765_missing) or (lp_2363_missing and LREU23DRAFT_RS10025 and LREU23DRAFT_RS10020 and LREU23DRAFT_RS10015 and LREU23DRAFT_RS10010 and lp_2368_missing and lp_2369_missing and LREU23DRAFT_RS09995)) or (LREU23DRAFT_RS10030 or LREU23DRAFT_RS10015 or LREU23DRAFT_RS10010 or LREU23DRAFT_RS10005 or LAR_RS02470_missing or LREU23DRAFT_RS09995 or LREU23DRAFT_RS10020 or LREU23DRAFT_RS10025).
- (R,R)-2,3-Butanediol [cytosol] <=> R R 2 3 Butanediol [extracellular space]. R R  butanediol transport, no gene assigned. MetaNetX MNXR96329.
- Benzaldehyde [cytosol] <=> Benzaldehyde [extracellular space]. Benzaldehyde transport, no gene assigned.
- Methanethiol [extracellular space] <=> Methanethiol [cytosol]. Methanethiol diffusion, no gene assigned. MetaNetX MNXR96663.
- ATP [cytosol] + Choline [extracellular space] + H2O [cytosol] => ADP [cytosol] + Choline [cytosol] + H+ [cytosol] + Phosphate [cytosol]. Choline transport via ABC system, encoded by ((lp_0367_missing and lp_0368_missing) or (LREU23DRAFT_RS06450 and LREU23DRAFT_RS06445 and lp_1609_missing and lp_1610_missing)) or (LREU23DRAFT_RS06455 or LREU23DRAFT_RS06450 or LREU23DRAFT_RS06445). Rhea 38715, 38716; MetaNetX MNXR96691.
- Choline [extracellular space] + H+ [extracellular space] <=> Choline [cytosol] + H+ [cytosol]. choline transport in/out via proton symport, encoded by LREU23DRAFT_RS06440.
- Citrate [cytosol] + H+ [extracellular space] => Citrate [extracellular space] + H+ [cytosol]. Citrate transport out via proton antiport, no gene assigned. Closed in the default model.
- Co2+ [cytosol] <=> Co2+ [extracellular space]. cobalt transport in/out via permease (no H+), encoded by LREU23DRAFT_RS04955.
- ATP [cytosol] + D-Cysteine [extracellular space] + H2O [cytosol] => ADP [cytosol] + D-Cysteine [cytosol] + H+ [cytosol] + Phosphate [cytosol]. D-cysteine transport via ABC system, encoded by LREU23DRAFT_RS09080 and LREU23DRAFT_RS09085 and LREU23DRAFT_RS09075.
- ATP [cytosol] + L-Cysteine [extracellular space] + H2O [cytosol] => ADP [cytosol] + L-Cysteine [cytosol] + H+ [cytosol] + Phosphate [cytosol]. L-cysteine transport via ABC system (EC 3.6.3.21), encoded by LREU23DRAFT_RS09080 and LREU23DRAFT_RS09085 and LREU23DRAFT_RS09075. Rhea 29783, 29784; MetaNetX MNXR97025.
- MPT synthase small subunit MoaD [default] + ATP [cytosol] + L-Cysteine [cytosol] + H2O [cytosol] => MPT synthase sulfurylated small subunit MoaD SH [default] + AMP [cytosol] + Diphosphate [cytosol] + L-Serine [cytosol]. MoaDcysteine sulfur transferase, encoded by ((lp_1479_missing and LREU23DRAFT_RS00450 and (LREU23DRAFT_RS10205 and LREU23DRAFT_RS10200)) or ((LREU23DRAFT_RS10685 and LREU23DRAFT_RS10680) and lp_1479_missing and LREU23DRAFT_RS00450)) or (LREU23DRAFT_RS10200 or LREU23DRAFT_RS10680 or LREU23DRAFT_RS08595 or LREU23DRAFT_RS10205).
- H+ [extracellular space] + L-Serine [cytosol] => H+ [cytosol] + L-Serine [extracellular space]. L-serine transport out via proton antiport, encoded by LREU23DRAFT_RS03480 or LREU23DRAFT_RS03600 or LREU23DRAFT_RS03475.
- D-Alanine [extracellular space] + H+ [extracellular space] <=> D-Alanine [cytosol] + H+ [cytosol]. D-alanine transport via proton symport, encoded by LREU23DRAFT_RS02110 or LLMG_RS01930_missing. Rhea 28903, 28904; MetaNetX MNXR97135.
- D-Alanine [cytosol] + ATP [cytosol] + D-Lactate [cytosol] <=> ADP [cytosol] + D Alanyl D lactate [default] + Phosphate [cytosol]. D alanine D lactate ligase reversible, encoded by LREU23DRAFT_RS10065.
- teichoic acid containing ribitol P [default] + 25 D-Alanine [cytosol] + 25 ATP [cytosol] => ribitol teichoic acid n25 with D Ala substitutions [default] + 25 ADP [cytosol] + 25 Phosphate [cytosol]. D Alanine ribitol teichoic acid ligase, encoded by (LREU23DRAFT_RS06905 and LREU23DRAFT_RS06900 and lp_2017_missing and LREU23DRAFT_RS06890) or (LREU23DRAFT_RS06905 and LREU23DRAFT_RS06900 and lp_1406_missing and LREU23DRAFT_RS06890).
- Dihydroxyacetone [default] <=> Dihydroxyacetone [cytosol]. Dihydroxyacetone transport via facilitated diffusion, encoded by LREU23DRAFT_RS04560.
- Diacetyl [cytosol] <=> Diacetyl [extracellular space]. Diacetyl diffusion, no gene assigned.
- Deoxyribose [default] + H+ [extracellular space] => Deoxyribose [cytosol] + H+ [cytosol]. deoxyribose transport in via proton symporter, encoded by LREU23DRAFT_RS09685.
- H+ [extracellular space] + D-Serine [extracellular space] <=> H+ [cytosol] + D-Serine [cytosol]. D-serine transport via proton symport, encoded by LREU23DRAFT_RS02110 or LLMG_RS01930_missing. MetaNetX MNXR97798.
- ATP [cytosol] + Fe2+ [extracellular space] + H2O [cytosol] => ADP [cytosol] + Fe2+ [cytosol] + H+ [cytosol] + Phosphate [cytosol]. Iron (II) transport via ABC system, encoded by LREU23DRAFT_RS08575. MetaNetX MNXR99504.
- ATP [cytosol] + Iron (Fe3+) [extracellular space] + H2O [cytosol] => ADP [cytosol] + Iron (Fe3+) [cytosol] + H+ [cytosol] + Phosphate [cytosol]. Iron (III) transport via ABC system (EC 3.6.3.30), encoded by LREU23DRAFT_RS00375 and LLMG_RS01785_missing and LLMG_RS01790_missing and LLMG_RS01800_missing. Rhea 12332, 12333; MetaNetX MNXR99525.
- Folate [extracellular space] + H+ [extracellular space] <=> Folate [cytosol] + H+ [cytosol]. Folate transport via proton simport, no gene assigned. MetaNetX MNXR99612.
- Formate [extracellular space] + H+ [extracellular space] <=> Formate [cytosol] + H+ [cytosol]. Formate transport in via proton symport, no gene assigned. MetaNetX MNXR99621.
- D-Fructose [extracellular space] + Phosphoenolpyruvate [cytosol] => D-Fructose 1-phosphate [cytosol] + Pyruvate [cytosol]. D-fructose transport via PEP:Pyr PTS, encoded by ((LREU23DRAFT_RS02580 and LLMG_RS07900_missing and LREU23DRAFT_RS09975) or (LREU23DRAFT_RS02580 and (LLMG_RS03765_missing or LLMG_RS03760_missing or LLMG_RS03755_missing) and LREU23DRAFT_RS09975)) or (lp_2097_missing and LREU23DRAFT_RS02580 and LREU23DRAFT_RS09975). MetaNetX MNXR99661.
- Galactitol [extracellular space] + Phosphoenolpyruvate [cytosol] => Galactitol 1-phosphate [cytosol] + Pyruvate [cytosol]. Galactitol transport via PEP:Pyr PTS, encoded by ((lp_3599_missing and lp_3600_missing and lp_3601_missing) or (LREU23DRAFT_RS04450 and lp_3547_missing and lp_3548_missing)) and LREU23DRAFT_RS02580 and LREU23DRAFT_RS09975. MetaNetX MNXR100018.
- D-Galactose [extracellular space] + H+ [extracellular space] => D-Galactose [cytosol] + H+ [cytosol]. D galactose transport in via proton symport, encoded by LREU23DRAFT_RS07230 or LREU23DRAFT_RS04645. Rhea 29019, 29020; MetaNetX MNXR100026.
- D Gluconate [extracellular space] + H+ [extracellular space] <=> D Gluconate [cytosol] + H+ [cytosol]. D gluconate transport via proton symport, encoded by LREU23DRAFT_RS08455 or LAR_RS03390_missing. Rhea 28831, 28832; MetaNetX MNXR100209.
- D-Glucose [extracellular space] + Phosphoenolpyruvate [cytosol] => D-Glucose 6-phosphate [cytosol] + Pyruvate [cytosol]. D-glucose transport via PEP:Pyr PTS, encoded by (LREU23DRAFT_RS02580 and (LLMG_RS03765_missing or LLMG_RS03760_missing or LLMG_RS03755_missing) and LREU23DRAFT_RS09975) or ((lp_2531_missing and LREU23DRAFT_RS02580 and LREU23DRAFT_RS09975) or ((lp_3520_missing and lp_3522_missing) and LREU23DRAFT_RS02580 and LREU23DRAFT_RS09975)). MetaNetX MNXR100237.
- D-Glucose [extracellular space] + H+ [extracellular space] => D-Glucose [cytosol] + H+ [cytosol]. D-glucose transport in via proton symport, encoded by LREU23DRAFT_RS09685 or LREU23DRAFT_RS05745 or LREU23DRAFT_RS09745.
- ATP [cytosol] + L-Glutamine [extracellular space] + H2O [cytosol] => ADP [cytosol] + L-Glutamine [cytosol] + H+ [cytosol] + Phosphate [cytosol]. L-glutamine transport via ABC system (EC 3.6.3.21), encoded by (LREU23DRAFT_RS06040 and LREU23DRAFT_RS06045) or (LREU23DRAFT_RS10275 and LREU23DRAFT_RS10270 and LREU23DRAFT_RS10265) or (LREU23DRAFT_RS07615 and LREU23DRAFT_RS07620) or (LREU23DRAFT_RS03515 and LREU23DRAFT_RS03520 and LREU23DRAFT_RS03525 and LREU23DRAFT_RS03530). Rhea 29895, 29896; MetaNetX MNXR100258.
- 0.01 Lipoteichoic acid n16 Lactis specific [cytosol] + 25 UDPglucose [cytosol] => 0.01 Lipoteichoic acid n25 with glucose residues LRE specific [default] + 25 H+ [cytosol] + 25 UDP [cytosol]. Glucose lipoteichoic acid ligase, encoded by lp_2498_missing or LREU23DRAFT_RS05970 or LREU23DRAFT_RS05965 or lp_1312_missing or lp_1311_missing or lp_1299_missing.
- ATP [cytosol] + L-Glutamate [extracellular space] + H2O [cytosol] => ADP [cytosol] + L-Glutamate [cytosol] + H+ [cytosol] + Phosphate [cytosol]. L-glutamate transport via ABC system (EC 3.6.3.21), encoded by LLMG_RS09920_missing and LLMG_RS09915_missing. Rhea 29035, 29036; MetaNetX MNXR100299.
- L-Glutamate [extracellular space] + H+ [extracellular space] => L-Glutamate [cytosol] + H+ [cytosol]. L glutamate transport in via proton symport, encoded by LREU23DRAFT_RS04665.
- ATP [cytosol] + Glycine betaine [extracellular space] + H2O [cytosol] => ADP [cytosol] + Glycine betaine [cytosol] + H+ [cytosol] + Phosphate [cytosol]. Glycine betaine transport via ABC system, encoded by (((LREU23DRAFT_RS06445 and LREU23DRAFT_RS06450) or (LLMG_RS05325_missing and LLMG_RS05330_missing)) or ((lp_0367_missing and lp_0368_missing) or (LREU23DRAFT_RS06450 and LREU23DRAFT_RS06445 and lp_1609_missing and lp_1610_missing))) or (LREU23DRAFT_RS06455 or LREU23DRAFT_RS06450 or LREU23DRAFT_RS06445). Rhea 32783, 32784; MetaNetX MNXR100314.
- Glycine betaine [extracellular space] + H+ [extracellular space] <=> Glycine betaine [cytosol] + H+ [cytosol]. betaine (glycine betaine) transport in/out via proton symport, encoded by LREU23DRAFT_RS06440.
- Glycerol 3-phosphate [extracellular space] + Phosphate [cytosol] => Glycerol 3-phosphate [cytosol] + Phosphate [extracellular space]. Glycerol-3-phosphate : phosphate antiporter, encoded by LREU23DRAFT_RS09555. Rhea 29015, 29016; MetaNetX MNXR100321.
- teichoic acid containing ribitol P [default] + 25 UDPglucose [cytosol] => ribitol teichoic acid n25 with glucose substitutions [default] + 25 H+ [cytosol] + 25 UDP [cytosol]. Glucose ribitol teichoic acid ligase, encoded by lp_1372_missing or LREU23DRAFT_RS02835 or lp_2989_missing.
- Hydrogen sulfide [cytosol] <=> Hydrogen sulfide [extracellular space]. H2s transport (diffusion), no gene assigned. MetaNetX MNXR100494.
- ATP [cytosol] + H2O [cytosol] + L-Histidine [extracellular space] => ADP [cytosol] + H+ [cytosol] + L-Histidine [cytosol] + Phosphate [cytosol]. L-histidine transport via ABC system (EC 3.6.3.21), encoded by LREU23DRAFT_RS10265 or LREU23DRAFT_RS10270 or LREU23DRAFT_RS09500.
- H+ [extracellular space] + L-Histidine [extracellular space] => H+ [cytosol] + L-Histidine [cytosol]. L histidine reversible transport via proton symport, no gene assigned. Rhea 37047, 37048; MetaNetX MNXR100645.
- 4-Amino-5-hydroxymethyl-2-methylpyrimidine [extracellular space] + ATP [cytosol] + H2O [cytosol] => 4-Amino-5-hydroxymethyl-2-methylpyrimidine [cytosol] + ADP [cytosol] + H+ [cytosol] + Phosphate [cytosol]. Hydroxymethylpyrimidine ABC transporter, encoded by LREU23DRAFT_RS04400 and LREU23DRAFT_RS04405.
- H+ [extracellular space] + L-Isoleucine [extracellular space] <=> H+ [cytosol] + L-Isoleucine [cytosol]. L isoleucine reversible transport via proton symport, encoded by (LREU23DRAFT_RS06145 or lp_0399_missing or lp_2213_missing or LREU23DRAFT_RS04860) or (LREU23DRAFT_RS04500 or (LREU23DRAFT_RS04860 or LREU23DRAFT_RS06150 or LREU23DRAFT_RS06145)). MetaNetX MNXR100822.
- H+ [extracellular space] + Inosine [extracellular space] <=> H+ [cytosol] + Inosine [cytosol]. Inosine transport in via proton symport, no gene assigned. Rhea 29963, 29964; MetaNetX MNXR100850.
- ATP [cytosol] + H2O [cytosol] + K+ [extracellular space] => ADP [cytosol] + H+ [cytosol] + K+ [cytosol] + Phosphate [cytosol]. potassium transport via ABC system (EC 3.6.3.10, 3.6.3.12), encoded by LREU23DRAFT_RS03800 or LREU23DRAFT_RS03795.
- H+ [extracellular space] + L-Leucine [extracellular space] <=> H+ [cytosol] + L-Leucine [cytosol]. L leucine reversible transport via proton symport, encoded by ((LREU23DRAFT_RS06145 or lp_0399_missing or lp_2213_missing or LREU23DRAFT_RS04860) or (LREU23DRAFT_RS04860 or LREU23DRAFT_RS06150 or LREU23DRAFT_RS06145)) or LREU23DRAFT_RS04500. MetaNetX MNXR101055.
- L-Lysine-tRNA (Lys) [cytosol] + 0.01 Phospatidylglycerol Lactis specific [cytosol] => 0.01 1 lysyl phosphatidyl glycerol LRE specific [default] + TRNA(Lys) [cytosol]. lysylphosphatidyl glycerol synthetase, encoded by LREU23DRAFT_RS03575.
- ATP [cytosol] + H2O [cytosol] + Maltose [default] => ADP [cytosol] + H+ [cytosol] + Maltose [cytosol] + Phosphate [cytosol]. Maltose transport via ABC system (EC 3.6.3.19), encoded by LLMG_RS03815_missing and LLMG_RS03810_missing and LLMG_RS03820_missing. Rhea 22132, 22133; MetaNetX MNXR101362.
- H+ [extracellular space] + L-Malate [extracellular space] => H+ [cytosol] + L-Malate [cytosol]. L malate reversible transport via proton symport, encoded by LLMG_RS08245_missing. MetaNetX MNXR101372.
- D-Mannose [extracellular space] + Phosphoenolpyruvate [cytosol] => D-Mannose 6-phosphate [cytosol] + Pyruvate [cytosol]. D-mannose transport via PEP:Pyr PTS, encoded by (LREU23DRAFT_RS02580 and (LLMG_RS03765_missing or LLMG_RS03760_missing or LLMG_RS03755_missing) and LREU23DRAFT_RS09975) or (((lp_0576_missing and lp_0577_missing and lp_0586_missing and lp_0587_missing) or (lp_0575_missing and lp_0576_missing and lp_0577_missing)) and LREU23DRAFT_RS02580 and LREU23DRAFT_RS09975). MetaNetX MNXR101401.
- ATP [cytosol] + H2O [cytosol] + D-Methionine [extracellular space] => ADP [cytosol] + H+ [cytosol] + D-Methionine [cytosol] + Phosphate [cytosol]. D-methionine transport via ABC system, encoded by (LREU23DRAFT_RS06480 and LREU23DRAFT_RS06475 and LREU23DRAFT_RS06485) or (LREU23DRAFT_RS06480 and LREU23DRAFT_RS06475 and LLMG_RS01740_missing) or (LREU23DRAFT_RS06480 and LREU23DRAFT_RS06475 and LLMG_RS01730_missing) or (LREU23DRAFT_RS06480 and LREU23DRAFT_RS06475 and LLMG_RS01750_missing). Rhea 29767, 29768; MetaNetX MNXR101472.
- ATP [cytosol] + H2O [cytosol] + L-Methionine [extracellular space] => ADP [cytosol] + H+ [cytosol] + L-Methionine [cytosol] + Phosphate [cytosol]. L-methionine transport via ABC system, encoded by (LREU23DRAFT_RS06480 and LREU23DRAFT_RS06475 and LLMG_RS01730_missing) or (LREU23DRAFT_RS06480 and LREU23DRAFT_RS06475 and LLMG_RS01740_missing) or (LREU23DRAFT_RS06480 and LREU23DRAFT_RS06475 and LREU23DRAFT_RS06485) or (LREU23DRAFT_RS06480 and LREU23DRAFT_RS06475 and LLMG_RS01750_missing). Rhea 29779, 29780; MetaNetX MNXR101489.
- GTP [cytosol] + H+ [cytosol] + Molybdenum cofactor [cytosol] => moldybdopterin guanine dinucleotide [default] + H2O [cytosol] + Diphosphate [cytosol]. Molybdopterin guanine dinucleotide synthase, encoded by LREU23DRAFT_RS00430 and LREU23DRAFT_RS00435.
- Mg [cytosol] <=> Mg [extracellular space]. magnesium transport in/out via permease (no H+), encoded by LREU23DRAFT_RS04955. Rhea 29827, 29828; MetaNetX MNXR101507.
- ATP [cytosol] + H2O [cytosol] + D-Mannitol [cytosol] => ADP [cytosol] + H+ [cytosol] + D-Mannitol [extracellular space] + Phosphate [cytosol]. Mannitol efflux via ABC system, encoded by LREU23DRAFT_RS05090 and LREU23DRAFT_RS05095.
- D-Mannitol [extracellular space] + Phosphoenolpyruvate [cytosol] => D-Mannitol 1-phosphate [cytosol] + Pyruvate [cytosol]. Mannitol transport via PEP:Pyr PTS, encoded by (LREU23DRAFT_RS02580 and LLMG_RS00140_missing and LLMG_RS00150_missing and LREU23DRAFT_RS09975) or (((lp_0230_missing and lp_0232_missing) and LREU23DRAFT_RS02580 and LREU23DRAFT_RS09975) or (LREU23DRAFT_RS02580 and LREU23DRAFT_RS09975)). MetaNetX MNXR101677.
- ATP [cytosol] + H2O [cytosol] + Mn2+ [extracellular space] => ADP [cytosol] + H+ [cytosol] + Mn2+ [cytosol] + Phosphate [cytosol]. manganese transport via ABC system (EC 3.6.3.35), encoded by LREU23DRAFT_RS06750 and LREU23DRAFT_RS06740 and LREU23DRAFT_RS06745. Rhea 17365, 17366; MetaNetX MNXR101680.
- H+ [extracellular space] + Mn2+ [extracellular space] <=> H+ [cytosol] + Mn2+ [cytosol]. manganese transport in/out via proton symport, encoded by LREU23DRAFT_RS03770 or LREU23DRAFT_RS05115.
- H+ [extracellular space] + Sodium [cytosol] <=> H+ [cytosol] + Sodium [extracellular space]. sodium transport in/out via proton antiport (one H+), encoded by LREU23DRAFT_RS04420 or LREU23DRAFT_RS06655.
- Ammonia [default] <=> Ammonia [cytosol]. ammonia transport via diffusion, encoded by LREU23DRAFT_RS02955.
- H+ [extracellular space] + Nitrite [default] => H+ [cytosol] + Nitrite [default]. nitrite transport out via proton antiport, encoded by LREU23DRAFT_RS00395.
- Undecaprenyl phosphate [cytosol] + UDP N acetylmuramoyl L alanyl D glutamyl meso 2 6 diaminopimeloyl D alanyl D lactate [default] => Undecaprenyl diphospho N acetylmuramoyl L alanyl D glutamyl meso 2 6 diaminopimeloyl D alanyl D lactate [default] + UMP [cytosol]. phospho N acetylmuramoyl pentapeptide transferase meso 2 6 diaminopimelate, encoded by LREU23DRAFT_RS10605.
- UDP-N-acetyl-D-glucosamine [cytosol] + Undecaprenyl diphospho N acetylmuramoyl L alanyl D glutamyl meso 2 6 diaminopimeloyl D alanyl D lactate [default] => H+ [cytosol] + Undecaprenyl diphospho N acetylmuramoyl N acetylglucosamine L alanyl D glutamyl meso 2 6 diaminopimeloyl D alanyl D lactate [default] + UDP [cytosol]. UDP N acetylglucosamine N acetylmuramyl pentapeptide pyrophosphoryl undecaprenol N acetylglucosamine transferase, encoded by LREU23DRAFT_RS10615.
- Undecaprenyl diphospho N acetylmuramoyl N acetylglucosamine L alanyl D glutamyl meso 2 6 diaminopimeloyl D alanyl D lactate [default] => peptidoglycan with D lac as C terminal residue to form pentadepsipeptide [default] + Undecaprenyl diphosphate [cytosol]. peptidoglycan glycosyltransferase, encoded by (LREU23DRAFT_RS08750 and LREU23DRAFT_RS01935 and LREU23DRAFT_RS10600) or (LREU23DRAFT_RS08750 and LREU23DRAFT_RS01935 and LREU23DRAFT_RS01630).
- Phenylethyl alcohol [cytosol] <=> Phenylethyl alcohol [extracellular space]. Phenylethylalcohol transport, no gene assigned.
- H+ [extracellular space] + L-Phenylalanine [extracellular space] <=> H+ [cytosol] + L-Phenylalanine [cytosol]. L phenylalanine reversible transport via proton symport, no gene assigned. Rhea 28923, 28924; MetaNetX MNXR102635.
- ATP [cytosol] + H2O [cytosol] + Phosphate [extracellular space] => ADP [cytosol] + H+ [cytosol] + 2 Phosphate [cytosol]. Phosphate transport via ABC system (EC 3.6.3.27), encoded by (LREU23DRAFT_RS03850 and LREU23DRAFT_RS03840 and LLMG_RS09490_missing and LREU23DRAFT_RS03835 and LREU23DRAFT_RS03845 and LLMG_RS09515_missing) or (lp_0733_missing and LREU23DRAFT_RS03850 and LREU23DRAFT_RS03845 and LREU23DRAFT_RS03840 and LREU23DRAFT_RS03835 and lp_0750_missing and LREU23DRAFT_RS03830). Rhea 24440, 24441; MetaNetX MNXR102870.
- ATP [cytosol] + H2O [cytosol] + Diphosphate [extracellular space] => ADP [cytosol] + H+ [cytosol] + Phosphate [cytosol] + Diphosphate [cytosol]. Diphosphate transport in via ABC system, encoded by LREU23DRAFT_RS03850 and LREU23DRAFT_RS03840 and LLMG_RS09490_missing and LREU23DRAFT_RS03835 and LREU23DRAFT_RS03845 and LLMG_RS09515_missing. MetaNetX MNXR103111.
- Propane 1 3 diol [default] + NAD+ [cytosol] <=> 3_Hydroxypropanal [default] + H+ [cytosol] + NADH [cytosol]. 1 3 propanediol dehydrogenase, encoded by LREU23DRAFT_RS05740.
- 3_Hydroxypropanal [default] + CoA [cytosol] + NAD+ [cytosol] => 3-Hydroxypropionyl-CoA [cytosol] + H+ [cytosol] + NADH [cytosol]. aldehyde dehydrogenase, encoded by LREU23DRAFT_RS09215 or LAR_RS09200_missing.
- ATP [cytosol] + H2O [cytosol] + Putrescine [extracellular space] => ADP [cytosol] + H+ [cytosol] + Phosphate [cytosol] + Putrescine [cytosol]. Putrescine transport via ABC system (EC 3.6.3.31), encoded by LREU23DRAFT_RS04270 and LREU23DRAFT_RS04280 and LREU23DRAFT_RS04275 and LREU23DRAFT_RS04265. Rhea 29995, 29996; MetaNetX MNXR103338.
- GTP [cytosol] => Precursor Z in molybdenum cofactor biosynthesis [default] + Diphosphate [cytosol]. precursor Z synthase, encoded by LREU23DRAFT_RS02220 and LREU23DRAFT_RS02210 and LREU23DRAFT_RS00445.
- ATP [cytosol] + D-ribitol [default] => ADP [cytosol] + H+ [cytosol] + D Ribitol 5 phosphate [default]. L ribulokinase ribitol, encoded by LREU23DRAFT_RS10080.
- H+ [extracellular space] + Riboflavin [extracellular space] => H+ [cytosol] + Riboflavin [cytosol]. Riboflavin transport in via proton symport, no gene assigned. MetaNetX MNXR104030.
- ATP [cytosol] + H2O [cytosol] + D-Ribose [extracellular space] => ADP [cytosol] + H+ [cytosol] + Phosphate [cytosol] + D-Ribose [cytosol]. Ribose transport via ABC system (EC 3.6.3.17), encoded by LREU23DRAFT_RS04915. Rhea 29903, 29904; MetaNetX MNXR104034.
- L_Iditol [default] + NAD+ [cytosol] <=> H+ [cytosol] + NADH [cytosol] + L_Sorbose [default]. L iditol 2 dehydrogenase, encoded by LREU23DRAFT_RS05110.
- NAD+ [cytosol] + L_Sorbitol [default] => H+ [cytosol] + NADH [cytosol] + L_Sorbose [default]. L sorbitol dehydrogenase L sorbose producing, encoded by LREU23DRAFT_RS05110.
- Phosphate [cytosol] + Sucrose [default] => D-Fructose [cytosol] + D-Glucose 1-phosphate [cytosol]. Sucrose phosphorylase, encoded by LREU23DRAFT_RS03700.
- H+ [extracellular space] + Sulfate [extracellular space] => H+ [cytosol] + Sulfate [cytosol]. Sulfate transport in via proton symport, encoded by LLMG_RS00350_missing. Rhea 28574, 28575; MetaNetX MNXR104466.
- ATP [cytosol] + H2O [cytosol] + Spermidine [extracellular space] => ADP [cytosol] + H+ [cytosol] + Phosphate [cytosol] + Spermidine [cytosol]. Spermidine transport via ABC system (EC 3.6.3.31), encoded by LREU23DRAFT_RS04270 and LREU23DRAFT_RS04280 and LREU23DRAFT_RS04275 and LREU23DRAFT_RS04265. Rhea 29999, 30000; MetaNetX MNXR104494.
- Phosphoenolpyruvate [cytosol] + Sucrose [extracellular space] => Pyruvate [cytosol] + Sucrose 6-phosphate [cytosol]. Sucrose transport via PEP:Pyr PTS, encoded by ((LREU23DRAFT_RS02580 and LREU23DRAFT_RS09975) or (LREU23DRAFT_RS02580 and LLMG_RS07195_missing and LREU23DRAFT_RS09975)) or (((lp_0185_missing or lp_3219_missing) and LREU23DRAFT_RS02580 and LREU23DRAFT_RS09975) or ((lp_3520_missing and lp_3522_missing) and LREU23DRAFT_RS02580 and LREU23DRAFT_RS09975)). MetaNetX MNXR104643.
- ATP [cytosol] + H2O [cytosol] + Sulfate [extracellular space] => ADP [cytosol] + H+ [cytosol] + Phosphate [cytosol] + Sulfate [cytosol]. Sulfate transporter via ABC, encoded by LREU23DRAFT_RS01900.
- H+ [extracellular space] + Thymidine [default] => H+ [cytosol] + Thymidine [cytosol]. thymidine transport in via proton symport, encoded by LREU23DRAFT_RS06055.
- ATP [cytosol] + H2O [cytosol] + Thiamin [extracellular space] => ADP [cytosol] + H+ [cytosol] + Phosphate [cytosol] + Thiamin [cytosol]. Thiamine transport via ABC system, no gene assigned. Rhea 29811, 29812; MetaNetX MNXR104827.
- Phosphoenolpyruvate [cytosol] + Trehalose [extracellular space] => Pyruvate [cytosol] + Alpha,alpha'-Trehalose 6-phosphate [cytosol]. Trehalose transport via PEP:Pyr PTS (EC 2.7.1.69), encoded by (LREU23DRAFT_RS02580 and LLMG_RS02305_missing and LREU23DRAFT_RS09975) or ((lp_0264_missing and lp_0265_missing) and LREU23DRAFT_RS02580 and LREU23DRAFT_RS09975). MetaNetX MNXR104931.
- H+ [extracellular space] + L-Tryptophan [extracellular space] <=> H+ [cytosol] + L-Tryptophan [cytosol]. L tryptophan reversible transport via proton symport, no gene assigned. Rhea 28879, 28880; MetaNetX MNXR104950.
- H+ [extracellular space] + L-Tyrosine [extracellular space] <=> H+ [cytosol] + L-Tyrosine [cytosol]. L-tyrosine transport in/out via proton symport, encoded by LREU23DRAFT_RS06345 or LREU23DRAFT_RS04970.
- H+ [extracellular space] + Uracil [extracellular space] => H+ [cytosol] + Uracil [cytosol]. Uracil transport in via proton symport, encoded by LREU23DRAFT_RS09990. Rhea 29239, 29240; MetaNetX MNXR105148.
- H+ [extracellular space] + L-Valine [extracellular space] <=> H+ [cytosol] + L-Valine [cytosol]. L valine reversible transport via proton symport, encoded by LREU23DRAFT_RS04860 or LREU23DRAFT_RS06150 or LREU23DRAFT_RS06145. MetaNetX MNXR105188.
- H+ [extracellular space] + Xanthine [extracellular space] => H+ [cytosol] + Xanthine [cytosol]. Xanthine transport in via proton symport, encoded by LREU23DRAFT_RS04965. Rhea 29663, 29664; MetaNetX MNXR105227.
- ATP [cytosol] + H2O [cytosol] + Zinc [extracellular space] => ADP [cytosol] + H+ [cytosol] + Phosphate [cytosol] + Zinc [cytosol]. Zinc transport via ABC system (EC 3.6.3.5), encoded by LREU23DRAFT_RS06745 and LLMG_RS12025_missing and LLMG_RS12035_missing. Rhea 29795, 29796; MetaNetX MNXR105281.
- L-Arginine [extracellular space] + L Ornithine [cytosol] <=> L-Arginine [cytosol] + L Ornithine [extracellular space]. Arginineornithine antiporter, encoded by (LLMG_RS11565_missing or LREU23DRAFT_RS02815) or (LREU23DRAFT_RS09925 or LREU23DRAFT_RS03715 or LREU23DRAFT_RS09920 or LREU23DRAFT_RS04975 or LREU23DRAFT_RS02815).
- H+ [extracellular space] + L Ornithine [extracellular space] => H+ [cytosol] + L Ornithine [cytosol]. ornithine transport in via proton symport, encoded by LREU23DRAFT_RS09925. MetaNetX MNXR102224.
- ATP [cytosol] + Cu2+ [extracellular space] + H2O [cytosol] => ADP [cytosol] + Copper [cytosol] + H+ [cytosol] + Phosphate [cytosol]. Copper transport via ABC system (EC 3.6.3.4), encoded by LREU23DRAFT_RS09855 and LREU23DRAFT_RS09850.
- ATP [cytosol] + Copper [cytosol] + H2O [cytosol] => ADP [cytosol] + Cu2+ [extracellular space] + H+ [cytosol] + Phosphate [cytosol]. Copper export via ATPase (EC 3.6.3.-, 3.6.3.4), encoded by LREU23DRAFT_RS09860. Rhea 10376, 10377; MetaNetX MNXR96950.
- ATP [cytosol] + H2O [cytosol] + L-Proline [extracellular space] => ADP [cytosol] + H+ [cytosol] + Phosphate [cytosol] + L-Proline [cytosol]. L-proline transport via ABC system, encoded by LLMG_RS05325_missing and LLMG_RS05330_missing. Rhea 29815, 29816; MetaNetX MNXR103210.
- H+ [extracellular space] + L-Proline [cytosol] => H+ [cytosol] + L-Proline [extracellular space]. L proline transport out via proton antiport, no gene assigned.
- H+ [extracellular space] + L-Threonine [extracellular space] <=> H+ [cytosol] + L-Threonine [cytosol]. L threonine reversible transport via proton symport, no gene assigned. Rhea 28883, 28884; MetaNetX MNXR104850.
- H+ [extracellular space] + L-Threonine [cytosol] => H+ [cytosol] + L-Threonine [extracellular space]. L-threonine transport out via proton antiport, encoded by LREU23DRAFT_RS03480 or LREU23DRAFT_RS03600 or LREU23DRAFT_RS03475.

Genes: lp_2647_missing, lp_2648_missing, lp_2649_missing, lp_2650_missing, LREU23DRAFT_RS02580, LREU23DRAFT_RS09975, lp_2531_missing, lp_2969_missing, LLMG_RS01620_missing, LLMG_RS01625_missing, LLMG_RS01635_missing, LLMG_RS01630_missing, LREU23DRAFT_RS10065, LREU23DRAFT_RS10730, LREU23DRAFT_RS10075, LLMG_RS11565_missing, LREU23DRAFT_RS02815, LREU23DRAFT_RS09925, LREU23DRAFT_RS03715, LREU23DRAFT_RS09920, LREU23DRAFT_RS04975, LREU23DRAFT_RS09995, LLMG_RS09750_missing, LREU23DRAFT_RS10020, LLMG_RS09730_missing, LREU23DRAFT_RS10025, LREU23DRAFT_RS10015, LLMG_RS09755_missing, LLMG_RS09765_missing, lp_2363_missing, LREU23DRAFT_RS10010, lp_2368_missing, lp_2369_missing, LREU23DRAFT_RS10030, LREU23DRAFT_RS10005, LAR_RS02470_missing, lp_0367_missing, lp_0368_missing, LREU23DRAFT_RS06450, LREU23DRAFT_RS06445, lp_1609_missing, lp_1610_missing, LREU23DRAFT_RS06455, LREU23DRAFT_RS06440, LREU23DRAFT_RS04955, LREU23DRAFT_RS09080, LREU23DRAFT_RS09085, LREU23DRAFT_RS09075, LREU23DRAFT_RS09855, LREU23DRAFT_RS09850, LREU23DRAFT_RS09860, LREU23DRAFT_RS02110, LLMG_RS01930_missing, LREU23DRAFT_RS06905, LREU23DRAFT_RS06900, lp_2017_missing, LREU23DRAFT_RS06890, lp_1406_missing, LREU23DRAFT_RS04560, LREU23DRAFT_RS09685, LREU23DRAFT_RS08575, LREU23DRAFT_RS00375, LLMG_RS01785_missing, LLMG_RS01790_missing, LLMG_RS01800_missing, LLMG_RS07900_missing, LLMG_RS03765_missing, LLMG_RS03760_missing, LLMG_RS03755_missing, lp_2097_missing, lp_3599_missing, lp_3600_missing, lp_3601_missing, LREU23DRAFT_RS04450, lp_3547_missing, lp_3548_missing, LREU23DRAFT_RS07230, LREU23DRAFT_RS04645, LREU23DRAFT_RS08455, LAR_RS03390_missing, lp_3520_missing, lp_3522_missing, LREU23DRAFT_RS05745, LREU23DRAFT_RS09745, LREU23DRAFT_RS06040, LREU23DRAFT_RS06045, LREU23DRAFT_RS10275, LREU23DRAFT_RS10270, LREU23DRAFT_RS10265, LREU23DRAFT_RS07615, LREU23DRAFT_RS07620, LREU23DRAFT_RS03515, LREU23DRAFT_RS03520, LREU23DRAFT_RS03525, LREU23DRAFT_RS03530, lp_2498_missing, LREU23DRAFT_RS05970, LREU23DRAFT_RS05965, lp_1312_missing, lp_1311_missing, lp_1299_missing, LLMG_RS09920_missing, LLMG_RS09915_missing, LREU23DRAFT_RS04665, LLMG_RS05325_missing, LLMG_RS05330_missing, LREU23DRAFT_RS09555, lp_1372_missing, LREU23DRAFT_RS02835, lp_2989_missing, LREU23DRAFT_RS09500, LREU23DRAFT_RS04400, LREU23DRAFT_RS04405, LREU23DRAFT_RS06145, lp_0399_missing, lp_2213_missing, LREU23DRAFT_RS04860, LREU23DRAFT_RS04500, LREU23DRAFT_RS06150, LREU23DRAFT_RS03800, LREU23DRAFT_RS03795, LREU23DRAFT_RS03575, LLMG_RS03815_missing, LLMG_RS03810_missing, LLMG_RS03820_missing, LLMG_RS08245_missing, lp_0576_missing, lp_0577_missing, lp_0586_missing, lp_0587_missing, lp_0575_missing, LREU23DRAFT_RS06480, LREU23DRAFT_RS06475, LREU23DRAFT_RS06485, LLMG_RS01740_missing, LLMG_RS01730_missing, LLMG_RS01750_missing, LREU23DRAFT_RS00430, LREU23DRAFT_RS00435, LREU23DRAFT_RS05090, LREU23DRAFT_RS05095, LLMG_RS00140_missing, LLMG_RS00150_missing, lp_0230_missing, lp_0232_missing, LREU23DRAFT_RS06750, LREU23DRAFT_RS06740, LREU23DRAFT_RS06745, LREU23DRAFT_RS03770, LREU23DRAFT_RS05115, lp_1479_missing, LREU23DRAFT_RS00450, LREU23DRAFT_RS10205, LREU23DRAFT_RS10200, LREU23DRAFT_RS10685, LREU23DRAFT_RS10680, LREU23DRAFT_RS08595, LREU23DRAFT_RS04420, LREU23DRAFT_RS06655, LREU23DRAFT_RS02955, LREU23DRAFT_RS00395, LREU23DRAFT_RS10605, LREU23DRAFT_RS09215, LAR_RS09200_missing, LREU23DRAFT_RS08750, LREU23DRAFT_RS01935, LREU23DRAFT_RS10600, LREU23DRAFT_RS01630, LREU23DRAFT_RS03850, LREU23DRAFT_RS03840, LLMG_RS09490_missing, LREU23DRAFT_RS03835, LREU23DRAFT_RS03845, LLMG_RS09515_missing, lp_0733_missing, lp_0750_missing, LREU23DRAFT_RS03830, LREU23DRAFT_RS05740, LREU23DRAFT_RS04270, LREU23DRAFT_RS04280, LREU23DRAFT_RS04275, LREU23DRAFT_RS04265, LREU23DRAFT_RS02220, LREU23DRAFT_RS02210, LREU23DRAFT_RS00445, LREU23DRAFT_RS10080, LREU23DRAFT_RS04915, LREU23DRAFT_RS05110, LREU23DRAFT_RS03700, LREU23DRAFT_RS03480, LREU23DRAFT_RS03600, LREU23DRAFT_RS03475, LLMG_RS00350_missing, LLMG_RS07195_missing, lp_0185_missing, lp_3219_missing, LREU23DRAFT_RS01900, LREU23DRAFT_RS06055, LLMG_RS02305_missing, lp_0264_missing, lp_0265_missing, LREU23DRAFT_RS06345, LREU23DRAFT_RS04970, LREU23DRAFT_RS10615, LREU23DRAFT_RS09990, LREU23DRAFT_RS04965, LLMG_RS12025_missing, LLMG_RS12035_missing